Cardiolipin Biosynthesis CL(i-14:0/a-15:0/i-22:0/a-25:0) (SMP0061448, PW062400)

Organism: Homo sapiens
Category: Disease

Reactions:
1. NADH + Dihydroxyacetone phosphate + Hydrogen Ion => NAD + Glycerol 3-phosphate; catalysed by Glycerol-3-phosphate dehydrogenase [NAD(+)], cytoplasmic (GPD1)
2. Isotetradecanoyl-CoA + Glycerol 3-phosphate => Coenzyme A + LPA(i-14:0/0:0); catalysed by Glycerol-3-phosphate acyltransferase 1, mitochondrial (GPAM)
3. LPA(i-14:0/0:0) + Anteisopentadecanoyl-CoA => Coenzyme A + PA(i-14:0/a-15:0); catalysed by 1-acyl-sn-glycerol-3-phosphate acyltransferase epsilon (AGPAT5)
4. Cytidine triphosphate + PA(i-14:0/a-15:0) => CDP-DG(i-14:0/a-15:0) + Pyrophosphate; catalysed by Phosphatidate cytidylyltransferase 2 (CDS2); EC 2.7.7.41
5. CDP-DG(i-14:0/a-15:0) + Glycerol 3-phosphate => Cytidine monophosphate + PGP(i-14:0/a-15:0); catalysed by CDP-diacylglycerol--glycerol-3-phosphate 3-phosphatidyltransferase, mitochondrial (PGS1); EC 2.7.8.5
6. Water + PGP(i-14:0/a-15:0) => PG(i-14:0/a-15:0) + Phosphate; catalysed by Phosphatidylglycerophosphatase and protein-tyrosine phosphatase 1 (PTPMT1)
7. PG(i-14:0/a-15:0) + CDP-DG(i-22:0/a-25:0) => Cytidine monophosphate + CL(i-14:0/a-15:0/i-22:0/a-25:0); catalysed by Cardiolipin synthase (CRLS1)

Linked pathways:
Glycolysis via Dihydroxyacetone phosphate

Proteins:
Phosphatidate cytidylyltransferase 2 (CDS2, O95674); Cardiolipin synthase (CRLS1, Q9UJA2); CDP-diacylglycerol--glycerol-3-phosphate 3-phosphatidyltransferase, mitochondrial (PGS1, Q32NB8); Glycerol-3-phosphate acyltransferase 1, mitochondrial (GPAM, Q9HCL2); Glycerol-3-phosphate dehydrogenase [NAD(+)], cytoplasmic (GPD1, P21695); Phosphatidylglycerophosphatase and protein-tyrosine phosphatase 1 (PTPMT1, Q8WUK0); 1-acyl-sn-glycerol-3-phosphate acyltransferase epsilon (AGPAT5, Q9NUQ2)

Metabolites:
Anteisopentadecanoyl-CoA; CDP-DG(i-14:0/a-15:0); CDP-DG(i-22:0/a-25:0); CL(i-14:0/a-15:0/i-22:0/a-25:0); Coenzyme A; Cytidine monophosphate; Cytidine triphosphate; Dihydroxyacetone phosphate; Glycerol 3-phosphate; Hydrogen Ion; Isotetradecanoyl-CoA; LPA(i-14:0/0:0); NAD; NADH; PA(i-14:0/a-15:0); PG(i-14:0/a-15:0); PGP(i-14:0/a-15:0); Phosphate; Pyrophosphate; Water

Description:
Cardiolipin (CL) is an important component of the inner mitochondrial membrane where it constitutes about 20% of the total lipid composition. It is essential for the optimal function of numerous enzymes that are involved in mitochondrial energy metabolism. (Wikipedia) Cardiolipin biosynthesis occurs mainly in the mitochondria, but there also exists an alternative synthesis route for CDP-diacylglycerol that takes place in the endoplasmic reticulum. This second route may supplement this pathway. All membrane-localized enzymes are coloured dark green in the image. First, dihydroxyacetone phosphate (or glycerone phosphate) from glycolysis is used by the cytosolic enzyme glycerol-3-phosphate dehydrogenase [NAD(+)] to synthesize sn-glycerol 3-phosphate. Second, the mitochondrial outer membrane enzyme glycerol-3-phosphate acyltransferase esterifies an acyl-group to the sn-1 position of sn-glycerol 3-phosphate to form 1-acyl-sn-glycerol 3-phosphate (lysophosphatidic acid or LPA). Third, the enzyme 1-acyl-sn-glycerol-3-phosphate acyltransferase converts LPA into phosphatidic acid (PA or 1,2-diacyl-sn-glycerol 3-phosphate) by esterifying an acyl-group to the sn-2 position of the glycerol backbone. PA is then transferred to the inner mitochondrial membrane to continue cardiolipin synthesis. Fourth, magnesium-dependent phosphatidate cytidylyltransferase catalyzes the conversion of PA into CDP-diacylglycerol. Fifth, CDP-diacylglycerol--glycerol-3-phosphate 3-phosphatidyltransferase synthesizes phosphatidylglycerophosphate (PGP). Sixth, phosphatidylglycerophosphatase and protein-tyrosine phosphatase dephosphorylates PGP to form phosphatidylglycerol (PG). Last, cardiolipin synthase catalyzes the synthesis of cardiolipin by transferring a phosphatidyl group from a second CDP-diacylglycerol to PG. It requires a divalent metal cation cofactor. Newly synthesized cardiolipins undergo remodeling, a process carried out by the enzyme tafazzin. A mutated tafazzin gene disrupts this post-synthetic remodeling and causes Barth syndrome (BTHS), an X-linked human disease (PMID: 16973164). BTHS patients seem to lack acyl specificity and consequently, many potential cardiolipin species can exist (PMID: 16226238).

References:
PMID 16678169, PMID 21173190, PMID 22409430, PMID 18238778, PMID 16460752, PMID 24549054, PMID 7772607, PMID 14702039, PMID 17974005